SRR9222363.asm1 (Gibbons-Lab/2021_microbiome_course_data): Cofactor and Prosthetic Group Metabolism
Organism: an organism or community that the file does not name
20 reactions and 21 genes.
The model file names no subsystems; reactions are grouped by the subsystem or pathway that their identifiers have in BiGG, VMH, KEGG or MetaCyc, so a group may be only a fragment of its pathway.

- 2-Amino-4-hydroxy-6-(erythro-1,2,3-trihydroxypropyl)dihydropteridine triphosphate + 3 H2O -> Dihydroneopterin + 2 H+ + 3 Phosphate in the cytosol. Alkaline phosphatase (Dihydroneopterin), encoded by k141_144_71.
- GTP + 3 H2O -> 2 5 Diamino 6 hydroxy 4 5 phosphoribosylamino pyrimidine + Formate + 2 H+ + Diphosphate in the cytosol. GTP cyclohydrolase II, encoded by k141_3_27.
- ATP + GTP -> AMP + Guanosine 3'-diphosphate 5'-triphosphate + H+ in the cytosol. ATP:GTP 3'-diphosphotransferase (EC 2.7.6.5), encoded by k141_138_94.
- 4-Amino-5-hydroxymethyl-2-methylpyrimidine + ATP -> 4-Amino-2-methyl-5-phosphomethylpyrimidine + ADP + H+ in the cytosol. Hydroxymethylpyrimidine kinase (ATP), encoded by k141_89_256.
- 6-hydroxymethyl dihydropterin + ATP -> 6-hydroxymethyl-dihydropterin pyrophosphate + AMP + H+ in the cytosol. 6-hydroxymethyl-dihydropterin pyrophosphokinase, encoded by k141_80_300.
- ATP + H+ + Lipoate -> Lipoyl-AMP + Diphosphate in the cytosol. Lipoate-ATP adenylate transferase, encoded by k141_144_232.
- Nicotinate D-ribonucleoside + Phosphate <-> Nicotinate + Alpha-D-Ribose 1-phosphate + H+ in the cytosol. Nucleotide phosphatase, no gene assigned.
- Beta-Alanine + ATP + (R)-Pantoate -> AMP + (R)-Pantothenate + Diphosphate + H+ in the cytosol. Pantothenate synthase, encoded by k141_96_10.
- D-4'-Phosphopantothenate + CTP + L-Cysteine -> N-((R)-4-Phosphopantothenoyl)-L-cysteine + CMP + Diphosphate + H+ in the cytosol. Phosphopantothenate-cysteine ligase, encoded by k141_144_242.
- ATP + Pyridoxal -> ADP + Pyridoxal 5'-phosphate + H+ in the cytosol. Pyridoxal kinase, encoded by k141_89_256.
- 4-(1-D-Ribitylamino)-5-aminouracil + 3,4-dihydroxy-2-butanone 4-phosphate -> 6,7-Dimethyl-8-(1-D-ribityl)lumazine + 2 H2O + Phosphate in the cytosol. Riboflavin synthase, encoded by k141_164_182.
- Fe2+ + Staphyloferrin A <-> Iron bound extracellular staphyloferrin A in the extracellular space. Staphyloferrin A Mediated Iron Acquisition, encoded by k141_84_175.
- Fe2+ + Staphyloferrin B <-> Iron bound extracellular staphyloferrin B in the extracellular space. Staphyloferrin B Mediated Iron Acquisition, encoded by k141_84_175.
- 2 Superoxide anion + 2 H+ -> Hydrogen peroxide + O2 in the cytosol. Superoxide dismutase, encoded by k141_84_152.
- ATP + CoA + O-Succinylbenzoate -> AMP + Diphosphate + O-Succinylbenzoyl-CoA in the cytosol. O-succinylbenzoate-CoA ligase, encoded by k141_84_18.
- Hydrogen peroxide + Reduced thioredoxin -> 2 H2O + Oxidized thioredoxin in the cytosol. Hydrogen peroxide reductase (thioredoxin) (EC 1.11.1.15, 1.11.1.16), encoded by k141_3_19 or k141_49_40 or k141_54_17 or (k141_3_19 and k141_54_17) or (k141_49_40 and k141_54_17) or (k141_3_19 and k141_54_17 and k141_54_18).
- 2 S-Adenosyl-L-methionine + Uroporphyrinogen III -> 2 S-Adenosyl-L-homocysteine + Dihydrosirohydrochlorin + H+ in the cytosol. Uroporphyrinogen methyltransferase, encoded by k141_84_171.
- GcvH N6-(lipoyl)lysine + Glycine + H+ -> CO2 + S-Aminomethyldihydrolipoylprotein (gcvH) in the cytosol. Glycine-cleavage complex, encoded by k141_173_61 and k141_8_115.
- S-Aminomethyldihydrolipoylprotein (gcvH) + 5,6,7,8-Tetrahydrofolate -> Dihydrolipolprotein (gcvH) + 5,10-Methylenetetrahydrofolate + Ammonium in the cytosol. Glycine cleavage complex, encoded by k141_81_134 and k141_8_115.
- Dihydrolipolprotein (gcvH) + NAD+ <-> GcvH N6-(lipoyl)lysine + H+ + NADH in the cytosol. Glycine-cleavage complex, encoded by k141_25_122 and k141_8_115.

Genes: k141_144_71, k141_173_61, k141_8_115, k141_81_134, k141_25_122, k141_3_27, k141_138_94, k141_89_256, k141_80_300, k141_144_232, k141_96_10, k141_144_242, k141_164_182, k141_84_175, k141_84_152, k141_84_18, k141_3_19, k141_49_40, k141_54_17, k141_54_18, k141_84_171